glucosinolate biosynthesis from phenylalanine in Prevotella sp.
Subsystem of Prevotella_sp._TF2-5_[PrespTF25_FD]-draft (thh32/MiMiC2), a genome-scale metabolic model of Prevotella sp.. It holds 7 reactions and 4 genes.

1. L-Cysteine hydrogen-sulfide-lyase (deaminating; pyruvate-forming), EC 4.4.1.13, 4.4.1.6, 4.4.1.8
   H2O + L-Cysteine -> H+ + NH3 + Pyruvate + H2S  (cytosol)
   Genes: scaffold00001_79848_81122 or scaffold00002_352820_351654 or scaffold00005_28513_29670 or scaffold00007_96208_97494
   KEGG R00782; MetaNetX MNXR96994

2. L-Cystine L-Cysteine-lyase (deaminating), EC 4.4.1.13, 4.4.1.6, 4.4.1.8
   H2O + L-Cystine <-> NH3 + Pyruvate + Thiocysteine  (cytosol)
   Genes: scaffold00001_79848_81122 or scaffold00002_352820_351654 or scaffold00005_28513_29670 or scaffold00007_96208_97494
   KEGG R02408; MetaNetX MNXR96943

3. Cystathionine L-homocysteine-lyase (deaminating), EC 4.4.1.13, 4.4.1.6, 4.4.1.8
   H2O + Cystathionine -> NH3 + Pyruvate + Homocysteine  (cytosol)
   Genes: scaffold00002_352820_351654 or scaffold00005_28513_29670

4. Selenocystathionine L-homocysteine-lyase (deaminating), EC 4.4.1.13, 4.4.1.6, 4.4.1.8
   H2O + Selenocystathionine -> NH3 + Pyruvate + Selenohomocysteine  (cytosol)
   Genes: scaffold00002_352820_351654 or scaffold00005_28513_29670
   KEGG R04941; MetaNetX MNXR104316

5. S-Alkyl-L-cysteine alkylthiol-lyase (deaminating), EC 4.4.1.13, 4.4.1.6, 4.4.1.8
   H+ + H2O + S-Alkyl-L-cysteine -> NH3 + Pyruvate + Alkyl thiol  (cytosol)
   Genes: scaffold00002_352820_351654 or scaffold00005_28513_29670
   KEGG R02953; MetaNetX MNXR107849

6. RS-CH2-CH(NH3+)COO- thiol-lyase (deaminating), EC 4.4.1.13, 4.4.1.6, 4.4.1.8
   H+ + H2O + S-Aryl-L-cysteine -> NH3 + Pyruvate + RSH  (cytosol)
   Genes: scaffold00002_352820_351654 or scaffold00005_28513_29670
   KEGG R03528; MetaNetX MNXR108231

7. L-cystathionine L-homocysteine-lyase (deaminating; pyruvate-forming), EC 4.4.1.13, 4.4.1.6, 4.4.1.8
   H2O + (2R)-2-azaniumyl-4-{[(2R)-2-azaniumyl-2-carboxylatoethyl]sulfanyl}butanoate -> NH3 + Pyruvate + Homocysteine  (cytosol)
   Genes: scaffold00002_352820_351654 or scaffold00005_28513_29670